AGORA2 Streptococcus pneumoniae GA41277: NAD metabolism
Organism: Streptococcus pneumoniae GA41277
11 reactions and 9 genes.

- ATP + NAD+ -> ADP + H+ + NADP+ in the cytosol. NAD Kinase (EC 2.7.1.23), encoded by SPAR67_RS08910.
- dTTP + NAD+ -> dTDP + H+ + NADP+ in the cytosol. NAD kinase (dTTP) (EC 2.7.1.23), encoded by SPAR67_RS08910.
- 2 H+ + 5-Phospho-alpha-D-ribose 1-diphosphate + quinolinate(2-) -> CO2 + Nicotinate D-ribonucleotide + Diphosphate in the cytosol. Nicotinate-Nucleotide Diphosphorylase (Carboxylating) (EC 2.4.2.19), encoded by 760808.3.2038.peg.
- ATP + H+ + Nicotinate D-ribonucleotide -> Deamino-NAD+ + Diphosphate in the cytosol. Nicotinate-Nucleotide Adenylyltransferase (EC 2.7.7.1, 2.7.7.18), encoded by 760808.3.1741_4.peg.
- ATP + Deamino-NAD+ + Ammonium -> AMP + H+ + NAD+ + Diphosphate in the cytosol. NAD synthase (nh3) (EC 6.3.1.5, 6.3.5.1), encoded by 760808.3.1369.peg.
- 5,6-Dimethylbenzimidazole + Nicotinate D-ribonucleotide -> N1-(5-Phospho-alpha-D-ribosyl)-5,6-dimethylbenzimidazole + H+ + Nicotinate in the cytosol. Nicotinate-nucleotide dimethylbenzimidazole phosphoribosyltransferase (EC 2.4.2.21), no gene assigned.
- H+ + Nicotinate + 5-Phospho-alpha-D-ribose 1-diphosphate -> Nicotinate D-ribonucleotide + Diphosphate in the cytosol. NAPRTase (EC 2.4.2.11), encoded by SPAR67_RS10220.
- H+ + Nicotinate + alpha-D-Ribose 1-phosphate <-> Nicotinate D-ribonucleoside + phosphate in the cytosol. nucleotide phosphatase (EC 2.4.2.1), encoded by SPAR67_RS07625 or SPAR67_RS07605.
- Hydrogen peroxide + H+ + NADH -> 2 H2O + NAD+ in the cytosol. NADH peroxidase, encoded by SPAR67_RS10445.
- phosphate + N-Ribosylnicotinamide <-> H+ + Nicotinamide + alpha-D-Ribose 1-phosphate in the cytosol. Purine-Nucleoside Phosphorylase (EC 2.4.2.-, 2.4.2.1), encoded by (SPAR67_RS07625 or SPAR67_RS07605) or SPAR67_RS07605.
- H2O + Nicotinamide -> Nicotinate + Ammonium in the cytosol. nicotinamidase (EC 3.5.1.19), encoded by SPAR67_RS11260.

Genes: SPAR67_RS08910, 760808.3.1369.peg, SPAR67_RS10220, SPAR67_RS11260, 760808.3.1741_4.peg, 760808.3.2038.peg, SPAR67_RS07625, SPAR67_RS07605, SPAR67_RS10445